Streptomycin biosynthesis in Neisseria weaveri
Subsystem of 28091.9 (emmamglass/Bacterial_Pathogens_GENRE_Database), a genome-scale metabolic model of Neisseria weaveri. It holds 6 reactions and 8 genes.
The model file names no subsystems; reactions are grouped by the subsystem or pathway that their identifiers have in BiGG, VMH, KEGG or MetaCyc, so a group may be only a fragment of its pathway.
Gene identifiers with a prefix, such as nwe:SAMEA3174300_1175, appear to be sequence matches in KEGG and can belong to other species.

1. Dttp:Alpha-D-Glucose-1-Phosphate Thymidylyltransferase (rxn33715_c), EC 2.7.7.24
   Glucose-1-phosphate + TTP ⇌ dTDPglucose + PPi  (cytosol)
   Genes: nwe:SAMEA3174300_1175

2. Dtdp-Glucose 4,6-Dehydratase (rxn33182_c), EC 4.2.1.46
   dTDPglucose → dTDP-4-oxo-6-deoxy-D-glucose + H2O  (cytosol)
   Genes: nwe:SAMEA3174300_1176

3. dTDP-4-dehydro-6-deoxy-D-glucose 3,5-epimerase (rxn02000_c), EC 5.1.3.13
   dTDP-4-oxo-6-deoxy-D-glucose ⇌ dTDP-4-oxo-L-rhamnose  (cytosol)
   Genes: nwe:SAMEA3174300_1174

4. Dtdp-4-Dehydrorhamnose Reductase (rxn32259_c), EC 1.1.1.133
   dTDP-4-oxo-L-rhamnose + NADPH + H+ ⇌ dTDP-rhamnose + NADP  (cytosol)
   Genes: nwe:SAMEA3174300_1111

5. Hexokinase (rxn34232_c), EC 2.7.1.1, 2.7.1.2
   D-Glucose + ATP ⇌ D-glucose-6-phosphate + ADP + H+  (cytosol)
   Genes: upi:EJG51_007175 or nwe:SAMEA3174300_0209

6. Myo-Inositol-1(Or 4)-Monophosphatase (rxn28001_c), EC 3.1.3.25
   Inositol 3-phosphate + H2O → Phosphate + L-Inositol  (cytosol)
   Genes: nwe:SAMEA3174300_2052 or nwe:SAMEA3174300_1137